chlorate reduction in Escherichia coli str. K-12 substr. MG1655
Subsystem of results_no_weight_file (opencobra/cobratoolbox), a genome-scale metabolic model of Escherichia coli str. K-12 substr. MG1655. It holds 3 reactions.
The model file names no subsystems; reactions are grouped by the subsystem or pathway that their identifiers have in BiGG, VMH, KEGG or MetaCyc, so a group may be only a fragment of its pathway.

reaction | equation | compartment | EC | gene rule | PMID
R05721: chloride:oxygen oxidoreductase | cl + O2 <=> Chlorite | cytosol | - | - | -
R05721_e: chloride:oxygen oxidoreductase | cl + O2 <=> Chlorite | extracellular space | - | - | -
R05721_p: chloride:oxygen oxidoreductase | cl + O2 <=> Chlorite | periplasm | - | - | -